Cardiolipin Biosynthesis CL(18:2(9Z,12Z)/22:5(4Z,7Z,10Z,13Z,16Z)/14:0/20:4(5Z,8Z,11Z,14Z)) (SMP0218504)

Organism: Homo sapiens
Category: Metabolite Pathway / Metabolic

Description
Cardiolipin (CL) is an important component of the inner mitochondrial membrane where it constitutes about 20% of the total lipid composition. It is essential for the optimal function of numerous enzymes that are involved in mitochondrial energy metabolism (Wikipedia). Cardiolipin biosynthesis occurs mainly in the mitochondria, but there also exists an alternative synthesis route for CDP-diacylglycerol that takes place in the endoplasmic reticulum. This second route may supplement this pathway. All membrane-localized enzymes are coloured dark green in the image. First, dihydroxyacetone phosphate (or glycerone phosphate) from glycolysis is used by the cytosolic enzyme glycerol-3-phosphate dehydrogenase [NAD(+)] to synthesize sn-glycerol 3-phosphate. Second, the mitochondrial outer membrane enzyme glycerol-3-phosphate acyltransferase esterifies an acyl-group to the sn-1 position of sn-glycerol 3-phosphate to form 1-acyl-sn-glycerol 3-phosphate (lysophosphatidic acid or LPA). Third, the enzyme 1-acyl-sn-glycerol-3-phosphate acyltransferase converts LPA into phosphatidic acid (PA or 1,2-diacyl-sn-glycerol 3-phosphate) by esterifying an acyl-group to the sn-2 position of the glycerol backbone. PA is then transferred to the inner mitochondrial membrane to continue cardiolipin synthesis. Fourth, magnesium-dependent phosphatidate cytidylyltransferase catalyzes the conversion of PA into CDP-diacylglycerol. Fifth, CDP-diacylglycerol--glycerol-3-phosphate 3-phosphatidyltransferase synthesizes phosphatidylglycerophosphate (PGP). Sixth, phosphatidylglycerophosphatase and protein-tyrosine phosphatase dephosphorylates PGP to form phosphatidylglycerol (PG). Last, cardiolipin synthase catalyzes the synthesis of cardiolipin by transferring a phosphatidyl group from a second CDP-diacylglycerol to PG. It requires a divalent metal cation cofactor.

References
PMID 16678169, PMID 21173190, PMID 22409430, PMID 18238778, PMID 16460752, PMID 24549054, PMID 7772607, PMID 14702039, PMID 17974005